One subsystem of NT5051 (franciscozorrilla/melanie_screen_GEMs), a genome-scale metabolic model of an organism or community that the file does not name: 3 reactions and 2 genes.
The model file names no subsystems; reactions are grouped by the subsystem or pathway that their identifiers have in BiGG, VMH, KEGG or MetaCyc, so a group may be only a fragment of its pathway.

- Crotonoyl-CoA + H+ + NADH → Butanoyl-CoA + NAD+ in the cytosol. Acyl-CoA dehydrogenase (butanoyl-CoA) (EC 1.3.99.2), encoded by NZ_JAHOKL010000012_1_55.
- H+ + Trans-Hex-2-enoyl-CoA + NADH → Hexanoyl-CoA (n-C6:0CoA) + NAD+ in the cytosol. Acyl-CoA dehydrogenase (hexanoyl-CoA) (EC 1.3.1.44), encoded by NZ_JAHOKL010000012_1_55.
- ATP + CoA + Tetradecanoate (n-C14:0) → AMP + Diphosphate + Tetradecanoyl-CoA (n-C14:0CoA) in the cytosol. Fatty acid  CoA ligase  tetradecanoate, encoded by NZ_JAHOKL010000003_1_160.

Genes: NZ_JAHOKL010000012_1_55, NZ_JAHOKL010000003_1_160

Subsystem: Fatty Acid Degradation